Fatty acid metabolism - Methylomonas sp. EFPC1
KEGG pathway meep01212
Organism: Methylomonas sp. EFPC1 (Prokaryotes > Bacteria > other Gammaproteobacteria > Methylomonas)
The steps and any description are KEGG's general ones. This genome's genes are matched to them by orthology.
Only part of this genome's gene assignments is listed here.
Class: Pathway map

Fatty acid biosynthesis, elongation (module M00083, complete in this genome):
1. Acetyl-[acyl-carrier protein] + Malonyl-[acyl-carrier protein] => Acetoacetyl-[acp]. Reaction R04355.
2. Acetoacetyl-[acp] => (3R)-3-Hydroxybutanoyl-[acyl-carrier protein]. (3R)-3-Hydroxybutanoyl-[acyl-carrier protein] + NADP+ <=> Acetoacetyl-[acp] + NADPH + H+ (R04533, EC 1.1.1.100). Catalysed by 3-oxoacyl-[acyl-carrier protein] reductase: fabG (JWZ98_06385), fabG (JWZ98_11590).
3. (3R)-3-Hydroxybutanoyl-[acyl-carrier protein] => But-2-enoyl-[acyl-carrier protein]. (3R)-3-Hydroxybutanoyl-[acyl-carrier protein] <=> But-2-enoyl-[acyl-carrier protein] + H2O (R04428, EC 4.2.1.59). Catalysed by 3-hydroxyacyl-[acyl-carrier protein] dehydratase / trans-2-decenoyl-[acyl-carrier protein] isomerase: fabA (JWZ98_12970); 3-hydroxyacyl-[acyl-carrier-protein] dehydratase: fabZ (JWZ98_14355).
4. But-2-enoyl-[acyl-carrier protein] => Butyryl-[acp]. Butyryl-[acp] + NAD+ <=> But-2-enoyl-[acyl-carrier protein] + NADH + H+ (R04429, EC 1.3.1.9). Catalysed by enoyl-[acyl-carrier protein] reductase / trans-2-enoyl-CoA reductase (NAD+): JWZ98_05600.
5. Butyryl-[acp] + Malonyl-[acyl-carrier protein] => 3-Oxohexanoyl-[acp]. Reaction R04952.
6. 3-Oxohexanoyl-[acp] => (3R)-3-Hydroxyhexanoyl-[acyl-carrier protein]. (3R)-3-Hydroxyhexanoyl-[acyl-carrier protein] + NADP+ <=> 3-Oxohexanoyl-[acp] + NADPH + H+ (R04953, EC 1.1.1.100). Catalysed by 3-oxoacyl-[acyl-carrier protein] reductase: fabG.
7. (3R)-3-Hydroxyhexanoyl-[acyl-carrier protein] => trans-Hex-2-enoyl-[acp]. (3R)-3-Hydroxyhexanoyl-[acyl-carrier protein] <=> trans-Hex-2-enoyl-[acp] + H2O (R04954, EC 4.2.1.59). Catalysed by 3-hydroxyacyl-[acyl-carrier protein] dehydratase / trans-2-decenoyl-[acyl-carrier protein] isomerase: fabA; 3-hydroxyacyl-[acyl-carrier-protein] dehydratase: fabZ.
8. trans-Hex-2-enoyl-[acp] => Hexanoyl-[acp]. Hexanoyl-[acp] + NAD+ <=> trans-Hex-2-enoyl-[acp] + NADH + H+ (R04955, EC 1.3.1.9). Catalysed by enoyl-[acyl-carrier protein] reductase / trans-2-enoyl-CoA reductase (NAD+): JWZ98_05600.
9. Hexanoyl-[acp] + Malonyl-[acyl-carrier protein] => 3-Oxooctanoyl-[acp]. Reaction R04957.
10. 3-Oxooctanoyl-[acp] => (3R)-3-Hydroxyoctanoyl-[acyl-carrier protein]. (3R)-3-Hydroxyoctanoyl-[acyl-carrier protein] + NADP+ <=> 3-Oxooctanoyl-[acp] + NADPH + H+ (R04536, EC 1.1.1.100). Catalysed by 3-oxoacyl-[acyl-carrier protein] reductase: fabG.
11. (3R)-3-Hydroxyoctanoyl-[acyl-carrier protein] => trans-Oct-2-enoyl-[acp]. (3R)-3-Hydroxyoctanoyl-[acyl-carrier protein] <=> trans-Oct-2-enoyl-[acp] + H2O (R04537, EC 4.2.1.59). Catalysed by 3-hydroxyacyl-[acyl-carrier protein] dehydratase / trans-2-decenoyl-[acyl-carrier protein] isomerase: fabA; 3-hydroxyacyl-[acyl-carrier-protein] dehydratase: fabZ.
12. trans-Oct-2-enoyl-[acp] => Octanoyl-[acp]. Octanoyl-[acp] + NAD+ <=> trans-Oct-2-enoyl-[acp] + NADH + H+ (R04958, EC 1.3.1.9). Catalysed by enoyl-[acyl-carrier protein] reductase / trans-2-enoyl-CoA reductase (NAD+): JWZ98_05600.
13. Octanoyl-[acp] + Malonyl-[acyl-carrier protein] => 3-Oxodecanoyl-[acp]. Reaction R04960.
14. 3-Oxodecanoyl-[acp] => (3R)-3-Hydroxydecanoyl-[acyl-carrier protein]. (3R)-3-Hydroxydecanoyl-[acyl-carrier protein] + NADP+ <=> 3-Oxodecanoyl-[acp] + NADPH (R04534, EC 1.1.1.100). Catalysed by 3-oxoacyl-[acyl-carrier protein] reductase: fabG.
15. (3R)-3-Hydroxydecanoyl-[acyl-carrier protein] => trans-Dec-2-enoyl-[acp]. (3R)-3-Hydroxydecanoyl-[acyl-carrier protein] <=> trans-Dec-2-enoyl-[acp] + H2O (R04535, EC 4.2.1.59). Catalysed by 3-hydroxyacyl-[acyl-carrier protein] dehydratase / trans-2-decenoyl-[acyl-carrier protein] isomerase: fabA; 3-hydroxyacyl-[acyl-carrier-protein] dehydratase: fabZ.
16. trans-Dec-2-enoyl-[acp] => Decanoyl-[acp]. Decanoyl-[acp] + NAD+ <=> trans-Dec-2-enoyl-[acp] + NADH + H+ (R04961, EC 1.3.1.9). Catalysed by enoyl-[acyl-carrier protein] reductase / trans-2-enoyl-CoA reductase (NAD+): JWZ98_05600.
17. Decanoyl-[acp] + Malonyl-[acyl-carrier protein] => 3-Oxododecanoyl-[acp]. Reaction R04963.
18. 3-Oxododecanoyl-[acp] => (3R)-3-Hydroxydodecanoyl-[acyl-carrier protein]. (3R)-3-Hydroxydodecanoyl-[acyl-carrier protein] + NADP+ <=> 3-Oxododecanoyl-[acp] + NADPH + H+ (R04964, EC 1.1.1.100). Catalysed by 3-oxoacyl-[acyl-carrier protein] reductase: fabG.
19. (3R)-3-Hydroxydodecanoyl-[acyl-carrier protein] => trans-Dodec-2-enoyl-[acp]. (3R)-3-Hydroxydodecanoyl-[acyl-carrier protein] <=> trans-Dodec-2-enoyl-[acp] + H2O (R04965, EC 4.2.1.59). Catalysed by 3-hydroxyacyl-[acyl-carrier protein] dehydratase / trans-2-decenoyl-[acyl-carrier protein] isomerase: fabA; 3-hydroxyacyl-[acyl-carrier-protein] dehydratase: fabZ.
20. trans-Dodec-2-enoyl-[acp] => Dodecanoyl-[acyl-carrier protein]. Dodecanoyl-[acyl-carrier protein] + NAD+ <=> trans-Dodec-2-enoyl-[acp] + NADH + H+ (R04724, EC 1.3.1.9). Catalysed by enoyl-[acyl-carrier protein] reductase / trans-2-enoyl-CoA reductase (NAD+): JWZ98_05600.
21. Dodecanoyl-[acyl-carrier protein] + Malonyl-[acyl-carrier protein] => 3-Oxotetradecanoyl-[acp]. Reaction R04726.
22. 3-Oxotetradecanoyl-[acp] => (3R)-3-Hydroxytetradecanoyl-[acyl-carrier protein]. (3R)-3-Hydroxytetradecanoyl-[acyl-carrier protein] + NADP+ <=> 3-Oxotetradecanoyl-[acp] + NADPH + H+ (R04566, EC 1.1.1.100). Catalysed by 3-oxoacyl-[acyl-carrier protein] reductase: fabG.
23. (3R)-3-Hydroxytetradecanoyl-[acyl-carrier protein] => trans-Tetradec-2-enoyl-[acp]. (3R)-3-Hydroxytetradecanoyl-[acyl-carrier protein] <=> trans-Tetradec-2-enoyl-[acp] + H2O (R04568, EC 4.2.1.59). Catalysed by 3-hydroxyacyl-[acyl-carrier protein] dehydratase / trans-2-decenoyl-[acyl-carrier protein] isomerase: fabA; 3-hydroxyacyl-[acyl-carrier-protein] dehydratase: fabZ.
24. trans-Tetradec-2-enoyl-[acp] => Tetradecanoyl-[acp]. Tetradecanoyl-[acp] + NAD+ <=> trans-Tetradec-2-enoyl-[acp] + NADH + H+ (R04966, EC 1.3.1.9). Catalysed by enoyl-[acyl-carrier protein] reductase / trans-2-enoyl-CoA reductase (NAD+): JWZ98_05600.
25. Tetradecanoyl-[acp] + Malonyl-[acyl-carrier protein] => 3-Oxohexadecanoyl-[acp]. Reaction R04968.
26. 3-Oxohexadecanoyl-[acp] => (3R)-3-Hydroxypalmitoyl-[acyl-carrier protein]. (3R)-3-Hydroxypalmitoyl-[acyl-carrier protein] + NADP+ <=> 3-Oxohexadecanoyl-[acp] + NADPH + H+ (R04543, EC 1.1.1.100). Catalysed by 3-oxoacyl-[acyl-carrier protein] reductase: fabG.
27. (3R)-3-Hydroxypalmitoyl-[acyl-carrier protein] => trans-Hexadec-2-enoyl-[acp]. (3R)-3-Hydroxypalmitoyl-[acyl-carrier protein] <=> trans-Hexadec-2-enoyl-[acp] + H2O (R04544, EC 4.2.1.59). Catalysed by 3-hydroxyacyl-[acyl-carrier protein] dehydratase / trans-2-decenoyl-[acyl-carrier protein] isomerase: fabA; 3-hydroxyacyl-[acyl-carrier-protein] dehydratase: fabZ.
28. trans-Hexadec-2-enoyl-[acp] => Hexadecanoyl-[acp]. Hexadecanoyl-[acp] + NAD+ <=> trans-Hexadec-2-enoyl-[acp] + NADH + H+ (R04969, EC 1.3.1.9). Catalysed by enoyl-[acyl-carrier protein] reductase / trans-2-enoyl-CoA reductase (NAD+): JWZ98_05600.

Further reactions:
* Acetyl-CoA => Malonyl-CoA. ATP + Acetyl-CoA + HCO3- <=> ADP + Orthophosphate + Malonyl-CoA (R00742, EC 6.4.1.2). Catalysed by acetyl-CoA carboxylase, biotin carboxylase subunit: accC (JWZ98_06635); acetyl-CoA carboxylase carboxyl transferase subunit beta: JWZ98_11015.
* Malonyl-CoA => Malonyl-[acyl-carrier protein]. Malonyl-CoA + Acyl-carrier protein <=> CoA + Malonyl-[acyl-carrier protein] (R01626, EC 2.3.1.39). Catalysed by [acyl-carrier-protein] S-malonyltransferase: fabD (JWZ98_06390).
* 3-Oxostearoyl-[acp] => (3R)-3-Hydroxyoctadecanoyl-[acyl-carrier protein]. 3-Oxostearoyl-[acp] + NADPH + H+ <=> (3R)-3-Hydroxyoctadecanoyl-[acyl-carrier protein] + NADP+ (R07763, EC 1.1.1.100). Catalysed by 3-oxoacyl-[acyl-carrier protein] reductase: fabG.
* (3R)-3-Hydroxyoctadecanoyl-[acyl-carrier protein] => (2E)-Octadecenoyl-[acp]. (3R)-3-Hydroxyoctadecanoyl-[acyl-carrier protein] <=> (2E)-Octadecenoyl-[acp] + H2O (R07764, EC 2.3.1.-, 4.2.1.-). Catalysed by 3-hydroxyacyl-[acyl-carrier-protein] dehydratase: fabZ.

Modules complete in this genome:
* Fatty acid biosynthesis, elongation (M00083)
